Model Exported from COBRA Toolbox (emilpaulitz/PCM): porphyrin and chlorophyll metabolism
Organism: an organism or community that the file does not name
29 reactions and 28 genes.

1. chlorophyllide-a:NADP+ oxidoreductase (R06272), EC 1.3.1.75
   Nicotinamide adenine dinucleotide phosphate - reduced + Divinyl chlorophyllide a <=> Nicotinamide adenine dinucleotide phosphate + H+, proton + Chlorophyllide a  (chloroplast)
   Genes: ATN13_5G26370

2. Chlorophyllide-a:NADP+ 7,8-oxidoreductase (R03845), EC 1.3.1.33
   Nicotinamide adenine dinucleotide phosphate + Chlorophyllide a <=> Nicotinamide adenine dinucleotide phosphate - reduced + H+, proton + Protochlorophyllide  (chloroplast)
   Genes: ATN13_4G34560 or ATN13_5G53290

3. L-glutamate-semialdehyde: NADP+ oxidoreductase(L-glutamyl-tRNA(Glu)-forming) (R04109), EC 1.2.1.70
   Nicotinamide adenine dinucleotide phosphate - reduced + H+, proton + L-Glutamyl-tRNA(Glu) <=> Nicotinamide adenine dinucleotide phosphate + tRNA(Glu) + S-4-Amino-5-oxopentanoate  (chloroplast)

4. (S)-4-Amino-5-oxopentanoate 4,5-aminomutase (R02272), EC 5.4.3.8
   S-4-Amino-5-oxopentanoate => 5-Aminolevulinate  (chloroplast)
   Genes: ATN13_3G44460 or ATN13_5G62350

5. porphobilinogen synthase (PPBS_h), EC 4.2.1.24
   2 5-Aminolevulinate => 2 H2O, water + H+, proton + Porphobilinogen  (chloroplast)
   Genes: ATN13_1G62560

6. uroporphyrinogen I synthetase d0 (UBIS_h), EC 2.5.1.61
   H2O, water + 4 Porphobilinogen => 4 Ammonia + Hydroxymethylbilane  (chloroplast)
   Genes: ATN13_5G16950

7. URO-synthase_d0 (UROS_h), EC 4.2.1.75
   Hydroxymethylbilane <=> H2O, water + Uroporphyrinogen_III  (chloroplast)
   Genes: ATN13_2G25870

8. Mg-protoporphyrin IX magnesio-lyase d0 (MgPPL_h), EC 6.6.1.1
   H2O, water + Adenosine 5-triphosphate + Magnesium_cation + Protoporphyrin <=> Adenosine 5-diphosphate + Orthophosphate + 3 H+, proton + Magnesium_protoporphyrin  (chloroplast)
   Genes: (ATN13_1G17440 and (ATN13_4G25760 or ATN13_5G45410) and ATN13_5G21440) or (ATN13_1G17440 and ATN13_5G21440 and (ATN13_4G25760 or ATN13_5G45410))

9. chlorophyllide-a:NADP+ 7,8-oxidoreductase (R06286), EC 1.3.1.33
   Nicotinamide adenine dinucleotide phosphate + Divinyl chlorophyllide a <=> Nicotinamide adenine dinucleotide phosphate - reduced + 3 H+, proton + Divinylprotochlorophyllide  (chloroplast)
   Genes: ATN13_4G34560 or ATN13_5G53290

10. chlorophyllide-a:NADP+ oxidoreductase (R06896), EC 1.3.1.75
   Nicotinamide adenine dinucleotide phosphate - reduced + H+, proton + Divinylprotochlorophyllide => Nicotinamide adenine dinucleotide phosphate + Protochlorophyllide  (chloroplast)
   Genes: ATN13_5G26370

11. chlorophyllide-a,NADPH:oxygen 7(1)-oxidoreductase (hydroxylating) (R08203), EC 1.14.13.122
   Nicotinamide adenine dinucleotide phosphate - reduced + O2, oxygen + H+, proton + Chlorophyllide a => H2O, water + Nicotinamide adenine dinucleotide phosphate + 7(1)-Hydroxychlorophyllide_a  (chloroplast)
   Genes: ATN13_1G46260

12. Fe(II):oxygen oxidoreductase; (R00078), EC 1.16.3.1
   O2, oxygen + 4 H+, proton + 4 Fe2+ <=> 2 H2O, water + 4 Fe3+  (chloroplast)
   Genes: At2g40300 or At5g01600 or At3g11050 or At3g56090

13. 7(1)-hydroxychlorophyllide-a,NADPH:oxygen 7(1)-oxidoreductase (R08204), EC 1.14.13.122
   Nicotinamide adenine dinucleotide phosphate - reduced + O2, oxygen + H+, proton + 7(1)-Hydroxychlorophyllide_a => 2 H2O, water + Nicotinamide adenine dinucleotide phosphate + Chlorophyllide_b  (chloroplast)
   Genes: ATN13_1G46260

14. chlorophyll synthase (ChlS_h2), EC 2.5.1.62
   2 H+, proton + [PR010401] Phytyl_diphosphate + Chlorophyllide_b <=> Diphosphate, Pyrophosphate + [PR010401] Chlorophyll_b  (chloroplast)
   Genes: ATN13_3G47460

15. chlorophyll synthase (ChlS_h1), EC 2.5.1.62
   H+, proton + Chlorophyllide a + [PR010401] Phytyl_diphosphate <=> Diphosphate, Pyrophosphate + [PR010401] Chlorophyll_a  (chloroplast)
   Genes: ATN13_3G47460

16. chlorophyllide b reductase d0 (ChlPLbR_h1), EC 1.1.1.294
   Nicotinamide adenine dinucleotide + 7(1)-Hydroxychlorophyll_a <=> Nicotinamide adenine dinucleotide - reduced + [PR010401] Chlorophyll_b  (chloroplast)
   Genes: ATN13_5G13700

17. chlorophyllide b reductase d0 (ChlPLbR_h2), EC 1.1.1.294
   Nicotinamide adenine dinucleotide phosphate + 7(1)-Hydroxychlorophyll_a <=> Nicotinamide adenine dinucleotide phosphate - reduced + [PR010401] Chlorophyll_b  (chloroplast)
   Genes: ATN13_5G13700

18. chlorophyllide b reductase d0 (ChlPLbR_h3), EC 1.1.1.294
   Nicotinamide adenine dinucleotide + 7(1)-Hydroxychlorophyllide_a <=> Nicotinamide adenine dinucleotide - reduced + H+, proton + Chlorophyllide_b  (chloroplast)
   Genes: ATN13_5G13700

19. chlorophyllide-a oxygenase (R10080), EC 1.14.13.122
   2 Nicotinamide adenine dinucleotide phosphate - reduced + 2 O2, oxygen + 2 H+, proton + Chlorophyllide a => 3 H2O, water + 2 Nicotinamide adenine dinucleotide phosphate + Chlorophyllide_b  (chloroplast)
   Genes: ATN13_1G46260

20. chlorophyllide b reductase d0 (ChlPLbR_h4), EC 1.1.1.294
   Nicotinamide adenine dinucleotide phosphate + 7(1)-Hydroxychlorophyllide_a <=> Nicotinamide adenine dinucleotide phosphate - reduced + H+, proton + Chlorophyllide_b  (chloroplast)
   Genes: ATN13_5G13700

21. uroporphyrinogen III decarboxylase d0 (UPPD_h), EC 4.1.1.37
   4 H+, proton + Uroporphyrinogen_III => 4 CO2, carbon dioxide + Coproporphyrinogen_III  (chloroplast)
   Genes: ATN13_2G39530 or ATN13_3G24060

22. coproporphyrinogen III oxidase d0 (CPPGO_h), EC 1.3.3.3
   O2, oxygen + 2 H+, proton + Coproporphyrinogen_III => 2 H2O, water + 2 CO2, carbon dioxide + Protoporphyrinogen_IX  (chloroplast)
   Genes: ATN13_1G12460 or ATN13_4G13400

23. protoporphyrinogen-IX:oxygen oxidoreductase (R03222), EC 1.3.3.4
   3 O2, oxygen + Protoporphyrinogen_IX => 3 Hydrogen peroxide + Protoporphyrin  (chloroplast)
   Genes: ATN13_4G11790

24. protoheme ferro-lyase (protoporphyrin-forming) (R00310), EC 4.98.1.1
   Protoporphyrin + Fe2+ <=> 2 H+, proton + Heme  (chloroplast)
   Genes: At5g26030 or At2g30390

25. magnesium-protoporphyrin IX monomethyl ester (oxidative) cyclase (MgPPOR_h1), EC 1.14.13.81
   Nicotinamide adenine dinucleotide phosphate - reduced + O2, oxygen + H+, proton + Magnesium protoporphyrin monomethyl ester => H2O, water + Nicotinamide adenine dinucleotide phosphate + 13(1)-Hydroxy-magnesium-protoporphyrin IX 13-monomethyl ester  (chloroplast)
   Genes: ATN13_3G52380

26. magnesium-protoporphyrin IX monomethyl ester (oxidative) cyclase (MgPPOR_h2), EC 1.14.13.81
   Nicotinamide adenine dinucleotide phosphate - reduced + O2, oxygen + H+, proton + 13(1)-Hydroxy-magnesium-protoporphyrin IX 13-monomethyl ester => 2 H2O, water + Nicotinamide adenine dinucleotide phosphate + 13(1)-Oxo-magnesium-protoporphyrin IX 13-monomethyl ester  (chloroplast)
   Genes: ATN13_3G52380

27. magnesium-protoporphyrin IX monomethyl ester (oxidative) cyclase (MgPPOR_h3), EC 1.14.13.81
   Nicotinamide adenine dinucleotide phosphate - reduced + O2, oxygen + 13(1)-Oxo-magnesium-protoporphyrin IX 13-monomethyl ester => 2 H2O, water + Nicotinamide adenine dinucleotide phosphate + Divinylprotochlorophyllide  (chloroplast)
   Genes: ATN13_3G52380

28. S-adenosyl-L-methionine:magnesium-protoporphyrin-IX O-methyltransferase (R04237), EC 2.1.1.11
   S-Adenosylmethionine + Magnesium_protoporphyrin <=> Adenosylhomocysteine + Magnesium protoporphyrin monomethyl ester  (chloroplast)
   Genes: ATN13_4G32080

29. glutamate-tRNA synthetase (GtRNAS_h), EC 6.1.1.17
   Adenosine 5-triphosphate + Glutamate + tRNA(Glu) => Diphosphate, Pyrophosphate + Adenosine 5-monophosphate + L-Glutamyl-tRNA(Glu)  (chloroplast)